. (ModelSEED/MicrobiomeNotebooks): beta-Alanine metabolism
Organism: Acidaminococcus intestini
3 reactions and 5 genes.
The model file names no subsystems; reactions are grouped by the subsystem or pathway that their identifiers have in BiGG, VMH, KEGG or MetaCyc, so a group may be only a fragment of its pathway.

1. L-aspartate 1-carboxy-lyase (beta-alanine-forming) (rxn00346_c0), EC 4.1.1.11, 4.1.1.15
   L-Aspartate + H+ -> CO2 + beta-Alanine  (cytosol)
   Genes: FCJLID_05195

2. 3-aminopropanal:NAD+ oxidoreductase (rxn00653_c0), EC 1.2.1.-, 1.2.1.19, 1.2.1.3
   NADH + 2 H+ + beta-Alanine <-> H2O + NAD + 3-Aminopropanal  (cytosol)
   Genes: FCJLID_01470 or FCJLID_03570 or FCJLID_10540

3. (R)-Pantoate:beta-alanine ligase (AMP-forming) (rxn01791_c0), EC 6.3.2.1
   ATP + beta-Alanine + Pantoate -> PPi + AMP + 2 H+ + PAN  (cytosol)
   Genes: FCJLID_05200